Exchange and demand reactions in an organism or community that the file does not name
Subsystem of acIB-AMD-6_SEED_model (celawson87/reverseEcology), a genome-scale metabolic model of an organism or community that the file does not name. It holds 25 reactions.

Boundary reactions, extracellular_0, both ways: Thyminose; Phosphate; Glycerol-3-phosphate; K+; D-Ribose; Maltohexaose; NH3; HYXN; Fe2+; Cl-; Cd2+; Amylotriose; Hg2+; Sulfate; Uracil; Cu2+; Pb; Maltose; Urea; Mg; fe3; H2O; CO2; O2.
Boundary reactions, cytosol_0, both ways: Biomass.